Cell Envelope Biosynthesis in an organism or community that the file does not name
Subsystem of F2R14 (sirno/niche_expansion_data), a genome-scale metabolic model of an organism or community that the file does not name. It holds 102 reactions and 37 genes.
The model file names no subsystems; reactions are grouped by the subsystem or pathway that their identifiers have in BiGG, VMH, KEGG or MetaCyc, so a group may be only a fragment of its pathway.

reaction | equation | compartment | EC | gene rule | PMID
3-oxoacyl-[acyl-carrier-protein] reductase (n-C4:0) | Acetoacetyl-ACP + H+ + NADPH <=> (3R)-3-Hydroxyacyl-[acyl-carrier protein] + NADP+ | cytosol | 1.1.1.100 | SEED_fig_6666666_304703_peg_1712 or SEED_fig_6666666_304703_peg_284 or SEED_fig_6666666_304703_peg_355 or SEED_fig_6666666_304703_peg_386 or SEED_fig_6666666_304703_peg_620 or SEED_fig_6666666_304703_peg_730 | -
3-hydroxyacyl-[acyl-carrier-protein] dehydratase (n-C4:0) | (3R)-3-Hydroxyacyl-[acyl-carrier protein] => But-2-enoyl-[acyl-carrier protein] + H2O | cytosol | 4.2.1.58 | SEED_fig_6666666_304703_peg_1186 or SEED_fig_6666666_304703_peg_3753 | -
Enoyl-[acyl-carrier-protein] reductase (NADH) (n-C4:0) | But-2-enoyl-[acyl-carrier protein] + H+ + NADH => Butyryl-ACP (n-C4:0ACP) + NAD+ | cytosol | 2.3.1.- | SEED_fig_6666666_304703_peg_827 | -
3-oxoacyl-[acyl-carrier-protein] synthase (n-C6:0) | Butyryl-ACP (n-C4:0ACP) + H+ + Malonyl-[acyl-carrier protein] => 3-Oxohexanoyl-[acyl-carrier protein] + Acyl carrier protein + CO2 | cytosol | 2.3.1.86 | SEED_fig_6666666_304703_peg_1212 or SEED_fig_6666666_304703_peg_1709 or SEED_fig_6666666_304703_peg_2397 or SEED_fig_6666666_304703_peg_3751 | -
3-oxoacyl-[acyl-carrier-protein] reductase (n-C6:0) | 3-Oxohexanoyl-[acyl-carrier protein] + H+ + NADPH <=> (R)-3-Hydroxyhexanoyl-[acyl-carrier protein] + NADP+ | cytosol | 2.3.1.86 | SEED_fig_6666666_304703_peg_1712 or SEED_fig_6666666_304703_peg_284 or SEED_fig_6666666_304703_peg_355 or SEED_fig_6666666_304703_peg_386 or SEED_fig_6666666_304703_peg_620 or SEED_fig_6666666_304703_peg_730 | -
3-hydroxyacyl-[acyl-carrier-protein] dehydratase (n-C6:0) | (R)-3-Hydroxyhexanoyl-[acyl-carrier protein] => H2O + Trans-Hex-2-enoyl-[acyl-carrier protein] | cytosol | 4.2.1.59 | SEED_fig_6666666_304703_peg_1186 or SEED_fig_6666666_304703_peg_3753 | -
Enoyl-[acyl-carrier-protein] reductase (NADH) (n-C6:0) | H+ + NADH + Trans-Hex-2-enoyl-[acyl-carrier protein] => Hexanoyl-ACP (n-C6:0ACP) + NAD+ | cytosol | 2.3.1.- | SEED_fig_6666666_304703_peg_827 | -
3-oxoacyl-[acyl-carrier-protein] synthase (n-C8:0) | H+ + Hexanoyl-ACP (n-C6:0ACP) + Malonyl-[acyl-carrier protein] => 3-Oxooctanoyl-[acyl-carrier protein] + Acyl carrier protein + CO2 | cytosol | 2.3.1.86 | SEED_fig_6666666_304703_peg_1212 or SEED_fig_6666666_304703_peg_1709 or SEED_fig_6666666_304703_peg_2397 or SEED_fig_6666666_304703_peg_3751 | -
3-oxoacyl-[acyl-carrier-protein] reductase (n-C8:0) | 3-Oxooctanoyl-[acyl-carrier protein] + H+ + NADPH <=> (R)-3-Hydroxyoctanoyl-[acyl-carrier protein] + NADP+ | cytosol | 2.3.1.86 | SEED_fig_6666666_304703_peg_1712 or SEED_fig_6666666_304703_peg_284 or SEED_fig_6666666_304703_peg_355 or SEED_fig_6666666_304703_peg_386 or SEED_fig_6666666_304703_peg_620 or SEED_fig_6666666_304703_peg_730 | -
3-hydroxyacyl-[acyl-carrier-protein] dehydratase (n-C8:0) | (R)-3-Hydroxyoctanoyl-[acyl-carrier protein] => H2O + Trans-Oct-2-enoyl-[acyl-carrier protein] | cytosol | 4.2.1.59 | SEED_fig_6666666_304703_peg_1186 or SEED_fig_6666666_304703_peg_3753 | -
Enoyl-[acyl-carrier-protein] reductase (NADH) (n-C8:0) | H+ + NADH + Trans-Oct-2-enoyl-[acyl-carrier protein] => NAD+ + Octanoyl-ACP (n-C8:0ACP) | cytosol | 2.3.1.- | SEED_fig_6666666_304703_peg_827 | -
3-oxoacyl-[acyl-carrier-protein] synthase (n-C10:0) | H+ + Malonyl-[acyl-carrier protein] + Octanoyl-ACP (n-C8:0ACP) => 3-Oxodecanoyl-[acyl-carrier protein] + Acyl carrier protein + CO2 | cytosol | 2.3.1.86 | SEED_fig_6666666_304703_peg_1212 or SEED_fig_6666666_304703_peg_1709 or SEED_fig_6666666_304703_peg_2397 or SEED_fig_6666666_304703_peg_3751 | -
3-oxoacyl-[acyl-carrier-protein] reductase (n-C10:0) | 3-Oxodecanoyl-[acyl-carrier protein] + H+ + NADPH <=> (R)-3-Hydroxydecanoyl-[acyl-carrier protein] + NADP+ | cytosol | 2.3.1.86 | SEED_fig_6666666_304703_peg_1712 or SEED_fig_6666666_304703_peg_284 or SEED_fig_6666666_304703_peg_355 or SEED_fig_6666666_304703_peg_386 or SEED_fig_6666666_304703_peg_620 or SEED_fig_6666666_304703_peg_730 | -
3-hydroxyacyl-[acyl-carrier-protein] dehydratase (n-C10:0) | (R)-3-Hydroxydecanoyl-[acyl-carrier protein] => H2O + Trans-Dec-2-enoyl-[acyl-carrier protein] | cytosol | 4.2.1.59 | SEED_fig_6666666_304703_peg_1186 or SEED_fig_6666666_304703_peg_3753 | -
Enoyl-[acyl-carrier-protein] reductase (NADH) (n-C10:0) | H+ + NADH + Trans-Dec-2-enoyl-[acyl-carrier protein] => Decanoyl-ACP (n-C10:0ACP) + NAD+ | cytosol | 2.3.1.- | SEED_fig_6666666_304703_peg_827 | -
3-oxoacyl-[acyl-carrier-protein] synthase (n-C12:0) | Decanoyl-ACP (n-C10:0ACP) + H+ + Malonyl-[acyl-carrier protein] => 3-Oxododecanoyl-[acyl-carrier protein] + Acyl carrier protein + CO2 | cytosol | 2.3.1.86 | SEED_fig_6666666_304703_peg_1212 or SEED_fig_6666666_304703_peg_1709 or SEED_fig_6666666_304703_peg_2397 or SEED_fig_6666666_304703_peg_3751 | -
3-oxoacyl-[acyl-carrier-protein] reductase (n-C12:0) | 3-Oxododecanoyl-[acyl-carrier protein] + H+ + NADPH <=> (R)-3-Hydroxydodecanoyl-[acyl-carrier protein] + NADP+ | cytosol | 2.3.1.86 | SEED_fig_6666666_304703_peg_1712 or SEED_fig_6666666_304703_peg_284 or SEED_fig_6666666_304703_peg_355 or SEED_fig_6666666_304703_peg_386 or SEED_fig_6666666_304703_peg_620 or SEED_fig_6666666_304703_peg_730 | -
3-hydroxyacyl-[acyl-carrier-protein] dehydratase (n-C12:0) | (R)-3-Hydroxydodecanoyl-[acyl-carrier protein] => H2O + Trans-Dodec-2-enoyl-[acyl-carrier protein] | cytosol | 4.2.1.59 | SEED_fig_6666666_304703_peg_1186 or SEED_fig_6666666_304703_peg_3753 | -
Enoyl-[acyl-carrier-protein] reductase (NADH) (n-C12:0) | H+ + NADH + Trans-Dodec-2-enoyl-[acyl-carrier protein] => Dodecanoyl-ACP (n-C12:0ACP) + NAD+ | cytosol | 2.3.1.- | SEED_fig_6666666_304703_peg_827 | -
3-oxoacyl-[acyl-carrier-protein] synthase (n-C14:0) | Dodecanoyl-ACP (n-C12:0ACP) + H+ + Malonyl-[acyl-carrier protein] => 3-Oxotetradecanoyl-[acyl-carrier protein] + Acyl carrier protein + CO2 | cytosol | 2.3.1.86 | SEED_fig_6666666_304703_peg_1212 or SEED_fig_6666666_304703_peg_1709 or SEED_fig_6666666_304703_peg_2397 or SEED_fig_6666666_304703_peg_3751 | -
3-oxoacyl-[acyl-carrier-protein] reductase (n-C14:0) | 3-Oxotetradecanoyl-[acyl-carrier protein] + H+ + NADPH <=> (R)-3-Hydroxytetradecanoyl-[acyl-carrier protein] + NADP+ | cytosol | 2.3.1.86 | SEED_fig_6666666_304703_peg_1712 or SEED_fig_6666666_304703_peg_284 or SEED_fig_6666666_304703_peg_355 or SEED_fig_6666666_304703_peg_386 or SEED_fig_6666666_304703_peg_620 or SEED_fig_6666666_304703_peg_730 | -
3-hydroxyacyl-[acyl-carrier-protein] dehydratase (n-C14:0) | (R)-3-Hydroxytetradecanoyl-[acyl-carrier protein] => H2O + Trans-Tetradec-2-enoyl-[acyl-carrier protein] | cytosol | 4.2.1.59 | SEED_fig_6666666_304703_peg_1186 or SEED_fig_6666666_304703_peg_3753 | -
Enoyl-[acyl-carrier-protein] reductase (NADH) (n-C14:0) | H+ + NADH + Trans-Tetradec-2-enoyl-[acyl-carrier protein] => Myristoyl-ACP (n-C14:0ACP) + NAD+ | cytosol | 2.3.1.- | SEED_fig_6666666_304703_peg_827 | -
3-oxoacyl-[acyl-carrier-protein] synthase (n-C16:0) | H+ + Malonyl-[acyl-carrier protein] + Myristoyl-ACP (n-C14:0ACP) => 3-Oxohexadecanoyl-[acyl-carrier protein] + Acyl carrier protein + CO2 | cytosol | 2.3.1.86 | SEED_fig_6666666_304703_peg_1212 or SEED_fig_6666666_304703_peg_1709 or SEED_fig_6666666_304703_peg_2397 or SEED_fig_6666666_304703_peg_3751 | -
3-oxoacyl-[acyl-carrier-protein] reductase (n-C16:0) | 3-Oxohexadecanoyl-[acyl-carrier protein] + H+ + NADPH <=> R-3-hydroxypalmitoyl-[acyl-carrier protein] + NADP+ | cytosol | 2.3.1.86 | SEED_fig_6666666_304703_peg_1712 or SEED_fig_6666666_304703_peg_284 or SEED_fig_6666666_304703_peg_355 or SEED_fig_6666666_304703_peg_386 or SEED_fig_6666666_304703_peg_620 or SEED_fig_6666666_304703_peg_730 | -
3-hydroxyacyl-[acyl-carrier-protein] dehydratase (n-C16:0) | R-3-hydroxypalmitoyl-[acyl-carrier protein] => H2O + Trans-Hexadec-2-enoyl-[acyl-carrier protein] | cytosol | 4.2.1.59 | SEED_fig_6666666_304703_peg_1186 or SEED_fig_6666666_304703_peg_3753 | -
Enoyl-[acyl-carrier-protein] reductase (NADH) (n-C16:0) | H+ + NADH + Trans-Hexadec-2-enoyl-[acyl-carrier protein] => NAD+ + Palmitoyl-ACP (n-C16:0ACP) | cytosol | 1.3.1.9 | SEED_fig_6666666_304703_peg_827 | -
3-oxoacyl-[acyl-carrier-protein] synthase (n-C18:0) | H+ + Malonyl-[acyl-carrier protein] + Palmitoyl-ACP (n-C16:0ACP) => 3-Oxooctadecanoyl-[acyl-carrier protein] + Acyl carrier protein + CO2 | cytosol | 2.3.1.41 | SEED_fig_6666666_304703_peg_1212 or SEED_fig_6666666_304703_peg_1709 or SEED_fig_6666666_304703_peg_2397 or SEED_fig_6666666_304703_peg_3751 | -
3-oxoacyl-[acyl-carrier-protein] reductase (n-C18:0) | 3-Oxooctadecanoyl-[acyl-carrier protein] + H+ + NADPH <=> (R)-3-Hydroxyoctadecanoyl-[acyl-carrier protein] + NADP+ | cytosol | 1.1.1.100 | SEED_fig_6666666_304703_peg_1712 or SEED_fig_6666666_304703_peg_284 or SEED_fig_6666666_304703_peg_355 or SEED_fig_6666666_304703_peg_386 or SEED_fig_6666666_304703_peg_620 or SEED_fig_6666666_304703_peg_730 | -
3-hydroxyacyl-[acyl-carrier-protein] dehydratase (n-C18:0) | (R)-3-Hydroxyoctadecanoyl-[acyl-carrier protein] => H2O + Trans-octadec-2-enoyl-[acyl-carrier protein] | cytosol | 4.2.1.61 | SEED_fig_6666666_304703_peg_1186 or SEED_fig_6666666_304703_peg_3753 | -
Enoyl-[acyl-carrier-protein] reductase (NADH) (n-C18:0) | H+ + NADH + Trans-octadec-2-enoyl-[acyl-carrier protein] => NAD+ + Octadecanoyl-ACP (n-C18:0ACP) | cytosol | 1.3.1.9 | SEED_fig_6666666_304703_peg_827 | -
Enoyl-[acyl-carrier-protein] reductase (NADPH) (n-C18:0) | H+ + NADPH + Trans-octadec-2-enoyl-[acyl-carrier protein] => NADP+ + Octadecanoyl-ACP (n-C18:0ACP) | cytosol | 1.3.1.10 | SEED_fig_6666666_304703_peg_3747 or SEED_fig_6666666_304703_peg_827 | -
Acyl-[acyl-carrier-protein] synthetase (n-C14:0) | Acyl carrier protein + ATP + Tetradecanoate (n-C14:0) => AMP + Myristoyl-ACP (n-C14:0ACP) + Diphosphate | cytosol | 6.2.1.20 | SEED_fig_6666666_304703_peg_1711 | -
Acyl-[acyl-carrier-protein] synthetase  (n-C14:1) | Acyl carrier protein + ATP + Tetradecenoate (n-C14:1) => AMP + Diphosphate + Cis-tetradec-7-enoyl-[acyl-carrier protein] (n-C14:1) | cytosol | 6.2.1.20 | SEED_fig_6666666_304703_peg_1711 | -
3-oxoacyl-[acyl-carrier-protein] synthase (n-C16:1) | H+ + Malonyl-[acyl-carrier protein] + Cis-tetradec-7-enoyl-[acyl-carrier protein] (n-C14:1) => 3-oxo-cis-palm-9-eoyl-[acyl-carrier protein] + Acyl carrier protein + CO2 | cytosol | 2.3.1.41 | SEED_fig_6666666_304703_peg_1212 or SEED_fig_6666666_304703_peg_1709 or SEED_fig_6666666_304703_peg_2397 or SEED_fig_6666666_304703_peg_3751 | -
3-oxoacyl-[acyl-carrier-protein] reductase (n-C16:1) | 3-oxo-cis-palm-9-eoyl-[acyl-carrier protein] + H+ + NADPH => (R)-3-hydroxy-cis-palm-9-eoyl-[acyl-carrier protein] + NADP+ | cytosol | 1.1.1.100 | SEED_fig_6666666_304703_peg_1712 or SEED_fig_6666666_304703_peg_284 or SEED_fig_6666666_304703_peg_355 or SEED_fig_6666666_304703_peg_386 or SEED_fig_6666666_304703_peg_620 or SEED_fig_6666666_304703_peg_730 | -
3-hydroxyacyl-[acyl-carrier-protein] dehydratase (n-C16:1) | (R)-3-hydroxy-cis-palm-9-eoyl-[acyl-carrier protein] => H2O + Trans-3-cis-9-palmitoleoyl-[acyl-carrier protein] | cytosol | 4.2.1.61 | SEED_fig_6666666_304703_peg_1186 or SEED_fig_6666666_304703_peg_3753 | -
Enoyl-[acyl-carrier-protein] reductase (NADH) (n-C16:1) | H+ + NADH + Trans-3-cis-9-palmitoleoyl-[acyl-carrier protein] => Cis-hexadec-9-enoyl-[acyl-carrier protein] (n-C16:1) + NAD+ | cytosol | 1.3.1.9 | SEED_fig_6666666_304703_peg_827 | -
3-oxoacyl-[acyl-carrier-protein] synthase (n-C18:1) | H+ + Cis-hexadec-9-enoyl-[acyl-carrier protein] (n-C16:1) + Malonyl-[acyl-carrier protein] => 3-oxo-cis-vacc-11-enoyl-[acyl-carrier protein] + Acyl carrier protein + CO2 | cytosol | 2.3.1.179 | SEED_fig_6666666_304703_peg_1212 or SEED_fig_6666666_304703_peg_1709 or SEED_fig_6666666_304703_peg_2397 or SEED_fig_6666666_304703_peg_3751 | -
3-oxoacyl-[acyl-carrier-protein] reductase (n-C18:1) | 3-oxo-cis-vacc-11-enoyl-[acyl-carrier protein] + H+ + NADPH => (R)-3-hydroxy-cis-vacc-11-enoyl-[acyl-carrier protein] + NADP+ | cytosol | 1.1.1.100 | SEED_fig_6666666_304703_peg_1712 or SEED_fig_6666666_304703_peg_284 or SEED_fig_6666666_304703_peg_355 or SEED_fig_6666666_304703_peg_386 or SEED_fig_6666666_304703_peg_620 or SEED_fig_6666666_304703_peg_730 | -
3-hydroxyacyl-[acyl-carrier-protein] dehydratase (n-C18:1) | (R)-3-hydroxy-cis-vacc-11-enoyl-[acyl-carrier protein] => H2O + Trans-3-cis-11-vacceoyl-[acyl-carrier protein] | cytosol | 4.2.1.61 | SEED_fig_6666666_304703_peg_1186 or SEED_fig_6666666_304703_peg_3753 | -
Enoyl-[acyl-carrier-protein] reductase (NADH) (n-C18:1) | H+ + NADH + Trans-3-cis-11-vacceoyl-[acyl-carrier protein] => NAD+ + Cis-octadec-11-enoyl-[acyl-carrier protein] (n-C18:1) | cytosol | 1.3.1.9 | SEED_fig_6666666_304703_peg_827 | -
Enoyl-[acyl-carrier-protein] reductase (NADPH) (n-C18:1) | H+ + NADPH + Trans-3-cis-11-vacceoyl-[acyl-carrier protein] => NADP+ + Cis-octadec-11-enoyl-[acyl-carrier protein] (n-C18:1) | cytosol | 1.3.1.10 | SEED_fig_6666666_304703_peg_3747 or SEED_fig_6666666_304703_peg_827 | -
Acyl-[acyl-carrier-protein] synthetase  (n-C16:0) | Acyl carrier protein + ATP + Hexadecanoate (n-C16:0) => AMP + Palmitoyl-ACP (n-C16:0ACP) + Diphosphate | cytosol | 6.2.1.20 | SEED_fig_6666666_304703_peg_1711 | -
Acyl-[acyl-carrier-protein] synthetase  (n-C16:1) | Acyl carrier protein + ATP + Hexadecenoate (n-C16:1) => AMP + Cis-hexadec-9-enoyl-[acyl-carrier protein] (n-C16:1) + Diphosphate | cytosol | - | SEED_fig_6666666_304703_peg_1711 | -
Acyl-[acyl-carrier-protein] synthetase  (n-C18:1) | Acyl carrier protein + ATP + Octadecenoate (n-C18:1) => AMP + Cis-octadec-11-enoyl-[acyl-carrier protein] (n-C18:1) + Diphosphate | cytosol | - | SEED_fig_6666666_304703_peg_1711 | -
Acyl-[acyl-carrier-protein] synthetase  (n-C18:0) | Acyl carrier protein + ATP + Octadecanoate (n-C18:0) => AMP + Octadecanoyl-ACP (n-C18:0ACP) + Diphosphate | cytosol | 6.2.1.20 | SEED_fig_6666666_304703_peg_1711 | -
Acyl-[acyl-carrier-protein] synthetase  (n-C12:0) | Acyl carrier protein + ATP + Dodecanoate (n-C12:0) => AMP + Dodecanoyl-ACP (n-C12:0ACP) + Diphosphate | cytosol | 6.2.1. | SEED_fig_6666666_304703_peg_1711 | -
Acyl-[acyl-carrier-protein] synthetase  (n-C10:0) | Acyl carrier protein + ATP + Decanoate (n-C10:0) => AMP + Decanoyl-ACP (n-C10:0ACP) + Diphosphate | cytosol | 6.2.1.20 | SEED_fig_6666666_304703_peg_1711 | -
Acyl-[acyl-carrier-protein] synthetase  (n-C8:0) | Acyl carrier protein + ATP + Octanoate (n-C8:0) => AMP + Octanoyl-ACP (n-C8:0ACP) + Diphosphate | cytosol | 6.2.1. | SEED_fig_6666666_304703_peg_1711 | -
Enoyl-[acyl-carrier-protein] reductase (NADPH) (n-C16:1) | H+ + NADPH + Trans-3-cis-9-palmitoleoyl-[acyl-carrier protein] => Cis-hexadec-9-enoyl-[acyl-carrier protein] (n-C16:1) + NADP+ | cytosol | 1.3.1.10 | SEED_fig_6666666_304703_peg_3747 or SEED_fig_6666666_304703_peg_827 | -
Enoyl-[acyl-carrier-protein] reductase (NADPH) (n-C16:0) | H+ + NADPH + Trans-Hexadec-2-enoyl-[acyl-carrier protein] => NADP+ + Palmitoyl-ACP (n-C16:0ACP) | cytosol | 1.3.1.10 | SEED_fig_6666666_304703_peg_3747 or SEED_fig_6666666_304703_peg_827 | -
Enoyl-[acyl-carrier-protein] reductase (NADPH) (n-C14:0) | H+ + NADPH + Trans-Tetradec-2-enoyl-[acyl-carrier protein] => Myristoyl-ACP (n-C14:0ACP) + NADP+ | cytosol | 2.3.1.86 | SEED_fig_6666666_304703_peg_3747 or SEED_fig_6666666_304703_peg_827 | -
Enoyl-[acyl-carrier-protein] reductase (NADPH) (n-C12:0) | H+ + NADPH + Trans-Dodec-2-enoyl-[acyl-carrier protein] => Dodecanoyl-ACP (n-C12:0ACP) + NADP+ | cytosol | 2.3.1.86 | SEED_fig_6666666_304703_peg_3747 or SEED_fig_6666666_304703_peg_827 | -
Enoyl-[acyl-carrier-protein] reductase (NADPH) (n-C10:0) | H+ + NADPH + Trans-Dec-2-enoyl-[acyl-carrier protein] => Decanoyl-ACP (n-C10:0ACP) + NADP+ | cytosol | 2.3.1.86 | SEED_fig_6666666_304703_peg_3747 or SEED_fig_6666666_304703_peg_827 | -
Trans-2-decenoyl-ACP isomerase | Trans-Dec-2-enoyl-[acyl-carrier protein] <=> Cis-dec-3-enoyl-[acyl-carrier protein] (n-C10:1) | cytosol | - | SEED_fig_6666666_304703_peg_1186 or SEED_fig_6666666_304703_peg_3753 | -
3-oxoacyl-[acyl-carrier-protein] synthase (n-C12:1) | Cis-dec-3-enoyl-[acyl-carrier protein] (n-C10:1) + H+ + Malonyl-[acyl-carrier protein] => 3-oxo-cis-dodec-5-enoyl-[acyl-carrier protein] + Acyl carrier protein + CO2 | cytosol | 2.3.1.41 | SEED_fig_6666666_304703_peg_1212 or SEED_fig_6666666_304703_peg_1709 or SEED_fig_6666666_304703_peg_2397 or SEED_fig_6666666_304703_peg_3751 | -
3-oxoacyl-[acyl-carrier-protein] reductase (n-C12:1) | 3-oxo-cis-dodec-5-enoyl-[acyl-carrier protein] + H+ + NADPH => (R)-3-hydroxy-cis-dodec-5-enoyl-[acyl-carrier protein] + NADP+ | cytosol | 1.1.1.100 | SEED_fig_6666666_304703_peg_1712 or SEED_fig_6666666_304703_peg_284 or SEED_fig_6666666_304703_peg_355 or SEED_fig_6666666_304703_peg_386 or SEED_fig_6666666_304703_peg_620 or SEED_fig_6666666_304703_peg_730 | -
3-hydroxyacyl-[acyl-carrier-protein] dehydratase (n-C12:1) | (R)-3-hydroxy-cis-dodec-5-enoyl-[acyl-carrier protein] => H2O + Trans-3-cis-5-dodecenoyl-[acyl-carrier protein] | cytosol | 4.2.1.61 | SEED_fig_6666666_304703_peg_1186 or SEED_fig_6666666_304703_peg_3753 | -
Enoyl-[acyl-carrier-protein] reductase (NADH) (n-C12:1) | H+ + NADH + Trans-3-cis-5-dodecenoyl-[acyl-carrier protein] => Cis-dodec-5-enoyl-[acyl-carrier protein] (n-C12:1) + NAD+ | cytosol | 1.3.1.9 | SEED_fig_6666666_304703_peg_827 | -
3-oxoacyl-[acyl-carrier-protein] synthase (n-C14:1) | Cis-dodec-5-enoyl-[acyl-carrier protein] (n-C12:1) + H+ + Malonyl-[acyl-carrier protein] => 3-oxo-cis-myristol-7-eoyl-[acyl-carrier protein] + Acyl carrier protein + CO2 | cytosol | 2.3.1.41 | SEED_fig_6666666_304703_peg_1212 or SEED_fig_6666666_304703_peg_1709 or SEED_fig_6666666_304703_peg_2397 or SEED_fig_6666666_304703_peg_3751 | -
3-oxoacyl-[acyl-carrier-protein] reductase (n-C14:1) | 3-oxo-cis-myristol-7-eoyl-[acyl-carrier protein] + H+ + NADPH => (R)-3-hydroxy-cis-myristol-7-eoyl-[acyl-carrier protein] + NADP+ | cytosol | 1.1.1.100 | SEED_fig_6666666_304703_peg_1712 or SEED_fig_6666666_304703_peg_284 or SEED_fig_6666666_304703_peg_355 or SEED_fig_6666666_304703_peg_386 or SEED_fig_6666666_304703_peg_620 or SEED_fig_6666666_304703_peg_730 | -
3-hydroxyacyl-[acyl-carrier-protein] dehydratase (n-C14:1) | (R)-3-hydroxy-cis-myristol-7-eoyl-[acyl-carrier protein] => H2O + Trans-3-cis-7-myristoleoyl-[acyl-carrier protein] | cytosol | 4.2.1.61 | SEED_fig_6666666_304703_peg_1186 or SEED_fig_6666666_304703_peg_3753 | -
Enoyl-[acyl-carrier-protein] reductase (NADH) (n-C14:1) | H+ + NADH + Trans-3-cis-7-myristoleoyl-[acyl-carrier protein] => NAD+ + Cis-tetradec-7-enoyl-[acyl-carrier protein] (n-C14:1) | cytosol | 1.3.1.9 | SEED_fig_6666666_304703_peg_827 | -
Enoyl-[acyl-carrier-protein] reductase (NADPH) (n-C14:1) | H+ + NADPH + Trans-3-cis-7-myristoleoyl-[acyl-carrier protein] => NADP+ + Cis-tetradec-7-enoyl-[acyl-carrier protein] (n-C14:1) | cytosol | 1.3.1.10 | SEED_fig_6666666_304703_peg_3747 or SEED_fig_6666666_304703_peg_827 | -
Enoyl-[acyl-carrier-protein] reductase (NADPH) (n-C12:1) | H+ + NADPH + Trans-3-cis-5-dodecenoyl-[acyl-carrier protein] => Cis-dodec-5-enoyl-[acyl-carrier protein] (n-C12:1) + NADP+ | cytosol | 1.3.1.10 | SEED_fig_6666666_304703_peg_3747 or SEED_fig_6666666_304703_peg_827 | -
Enoyl-[acyl-carrier-protein] reductase (NADPH) (n-C8:0) | H+ + NADPH + Trans-Oct-2-enoyl-[acyl-carrier protein] => NADP+ + Octanoyl-ACP (n-C8:0ACP) | cytosol | 2.3.1.86 | SEED_fig_6666666_304703_peg_3747 or SEED_fig_6666666_304703_peg_827 | -
Enoyl-[acyl-carrier-protein] reductase (NADPH) (n-C6:0) | H+ + NADPH + Trans-Hex-2-enoyl-[acyl-carrier protein] => Hexanoyl-ACP (n-C6:0ACP) + NADP+ | cytosol | 2.3.1.86 | SEED_fig_6666666_304703_peg_3747 or SEED_fig_6666666_304703_peg_827 | -
Enoyl-[acyl-carrier-protein] reductase (NADPH) (n-C4:0) | But-2-enoyl-[acyl-carrier protein] + H+ + NADPH => Butyryl-ACP (n-C4:0ACP) + NADP+ | cytosol | 2.3.1.86 | SEED_fig_6666666_304703_peg_3747 or SEED_fig_6666666_304703_peg_827 | -
D-alanine-D-alanine ligase (reversible) | 2 D-Alanine + ATP <=> ADP + D-Alanyl-D-alanine + H+ + Phosphate | cytosol | 6.3.2.4 | SEED_fig_6666666_304703_peg_2661 | -
UDP-N-acetylmuramoyl-L-alanyl-D-glutamyl-meso-2,6-diaminopimeloyl-D-alanyl-D-alanine synthetase | D-Alanyl-D-alanine + ATP + UDP-N-acetylmuramoyl-L-alanyl-D-gamma-glutamyl-meso-2,6-diaminopimelate => ADP + H+ + Phosphate + UDP-N-acetylmuramoyl-L-alanyl-D-glutamyl-meso-2,6-diaminopimeloyl-D-alanyl-D-alanine | cytosol | 6.3.2.10 | SEED_fig_6666666_304703_peg_2663 | -
Phospho-N-acetylmuramoyl-pentapeptide-transferase (meso-2,6-diaminopimelate) | Undecaprenyl phosphate + UDP-N-acetylmuramoyl-L-alanyl-D-glutamyl-meso-2,6-diaminopimeloyl-D-alanyl-D-alanine => Undecaprenyl-diphospho-N-acetylmuramoyl-L-alanyl-D-glutamyl-meso-2,6-diaminopimeloyl-D-alanyl-D-alanine + UMP | cytosol | 2.7.8.13 | SEED_fig_6666666_304703_peg_2839 | -
UDP-N-acetylglucosamine-N-acetylmuramyl-(pentapeptide)pyrophosphoryl-undecaprenol N-acetylglucosamine transferase | UDP-N-acetyl-D-glucosamine + Undecaprenyl-diphospho-N-acetylmuramoyl-L-alanyl-D-glutamyl-meso-2,6-diaminopimeloyl-D-alanyl-D-alanine => H+ + Undecaprenyl-diphospho-N-acetylmuramoyl-(N-acetylglucosamine)-L-ala-D-glu-meso-2,6-diaminopimeloyl-D-ala-D-ala + UDP | cytosol | 2.4.1.227 | SEED_fig_6666666_304703_peg_2834 | -
Fatty-acid-CoA ligase (decanoate transport via vectoral Co-A coupling) | ATP [cytosol] + CoA [cytosol] + Decanoate (n-C10:0) [periplasm] + H+ [periplasm] => AMP [cytosol] + Decanoyl-CoA (n-C10:0CoA) [cytosol] + H+ [cytosol] + Diphosphate [cytosol] | several | - | SEED_fig_6666666_304703_peg_2589 | -
Fatty-acid-CoA ligase (dodecanoate transport via vectoral Co-A coupling) | ATP [cytosol] + CoA [cytosol] + Dodecanoate (n-C12:0) [periplasm] + H+ [periplasm] => AMP [cytosol] + Dodecanoyl-CoA (n-C12:0CoA) [cytosol] + H+ [cytosol] + Diphosphate [cytosol] | several | - | SEED_fig_6666666_304703_peg_2589 | -
Fatty-acid-CoA thioesterase (dodecanoate) | Dodecanoyl-CoA (n-C12:0CoA) + H2O => CoA + Dodecanoate (n-C12:0) + H+ | cytosol | 3.1.2.2 | - | -
Fatty-acid-CoA ligase (tetradecanoate transport via vectoral Co-A coupling) | ATP [cytosol] + CoA [cytosol] + H+ [periplasm] + Tetradecanoate (n-C14:0) [periplasm] => AMP [cytosol] + H+ [cytosol] + Diphosphate [cytosol] + Tetradecanoyl-CoA (n-C14:0CoA) [cytosol] | several | - | SEED_fig_6666666_304703_peg_2589 | -
Fatty-acid-CoA thioesterase (tetradecanoate) | H2O + Tetradecanoyl-CoA (n-C14:0CoA) => CoA + H+ + Tetradecanoate (n-C14:0) | cytosol | 3.1.2.2 | SEED_fig_6666666_304703_peg_1820 | -
Fatty-acid-CoA ligase (tetradecenoate transport via vectoral Co-A coupling) | ATP [cytosol] + CoA [cytosol] + H+ [periplasm] + Tetradecenoate (n-C14:1) [periplasm] => AMP [cytosol] + H+ [cytosol] + Diphosphate [cytosol] + Tetradecenoyl-CoA (n-C14:1CoA) [cytosol] | several | - | - | -
Fatty-acid-CoA ligase (hexadecanoate transport via vectoral Co-A coupling) | ATP [cytosol] + CoA [cytosol] + H+ [periplasm] + Hexadecanoate (n-C16:0) [periplasm] => AMP [cytosol] + H+ [cytosol] + Palmitoyl-CoA (n-C16:0CoA) [cytosol] + Diphosphate [cytosol] | several | - | SEED_fig_6666666_304703_peg_2589 | -
Fatty-acid-CoA thioesterase (hexadecanoate) | H2O + Palmitoyl-CoA (n-C16:0CoA) => CoA + H+ + Hexadecanoate (n-C16:0) | cytosol | 3.1.2.22 | SEED_fig_6666666_304703_peg_1820 | -
Fatty-acid-CoA ligase (hexadecenoate transport via vectoral Co-A coupling) | ATP [cytosol] + CoA [cytosol] + H+ [periplasm] + Hexadecenoate (n-C16:1) [periplasm] => AMP [cytosol] + H+ [cytosol] + Hexadecenoyl-CoA (n-C16:1CoA) [cytosol] + Diphosphate [cytosol] | several | - | - | -
Fatty-acid-CoA thioesterase (hexadecenoate) | H2O + Hexadecenoyl-CoA (n-C16:1CoA) => CoA + H+ + Hexadecenoate (n-C16:1) | cytosol | - | SEED_fig_6666666_304703_peg_1820 | -
Fatty-acid-CoA ligase (hexanoate transport via vectoral Co-A coupling) | ATP [cytosol] + CoA [cytosol] + H+ [periplasm] + Hexanoate (n-C6:0) [periplasm] => AMP [cytosol] + H+ [cytosol] + Hexanoyl-CoA (n-C6:0CoA) [cytosol] + Diphosphate [cytosol] | several | - | SEED_fig_6666666_304703_peg_2589 | -
Fatty-acid-CoA ligase (octanoate transport via vectoral Co-A coupling) | ATP [cytosol] + CoA [cytosol] + H+ [periplasm] + Octanoate (n-C8:0) [periplasm] => AMP [cytosol] + H+ [cytosol] + Octanoyl-CoA (n-C8:0CoA) [cytosol] + Diphosphate [cytosol] | several | - | SEED_fig_6666666_304703_peg_2589 | -
Glucosamine-1-phosphate N-acetyltransferase | Acetyl-CoA + D-Glucosamine 1-phosphate => N-Acetyl-D-glucosamine 1-phosphate + CoA + H+ | cytosol | 2.3.1.157 | SEED_fig_6666666_304703_peg_1388 or SEED_fig_6666666_304703_peg_1536 | -
UDP-N-acetylglucosamine diphosphorylase | N-Acetyl-D-glucosamine 1-phosphate + H+ + UTP => Diphosphate + UDP-N-acetyl-D-glucosamine | cytosol | 2.7.7.23 | SEED_fig_6666666_304703_peg_1388 or SEED_fig_6666666_304703_peg_1536 | -
UDP-N-acetylglucosamine 1-carboxyvinyltransferase | Phosphoenolpyruvate + UDP-N-acetyl-D-glucosamine => Phosphate + UDP-N-acetyl-3-O-(1-carboxyvinyl)-D-glucosamine | cytosol | 2.5.1.7 | SEED_fig_6666666_304703_peg_1413 | -
UDP-N-acetylenolpyruvoylglucosamine reductase | H+ + NADPH + UDP-N-acetyl-3-O-(1-carboxyvinyl)-D-glucosamine => NADP+ + UDP-N-acetylmuramate | cytosol | 1.3.1.98 | SEED_fig_6666666_304703_peg_2830 | -
UDP-N-acetylmuramoyl-L-alanine synthetase | L-Alanine + ATP + UDP-N-acetylmuramate => ADP + H+ + Phosphate + UDP-N-acetylmuramoyl-L-alanine | cytosol | 6.3.2.8 | SEED_fig_6666666_304703_peg_2833 | -
UDP-N-acetylmuramoyl-L-alanyl-D-glutamate synthetase | ATP + D-Glutamate + UDP-N-acetylmuramoyl-L-alanine => ADP + H+ + Phosphate + UDP-N-acetylmuramoyl-L-alanyl-D-glutamate | cytosol | 6.3.2.9 | SEED_fig_6666666_304703_peg_2837 | -
UDP-N-acetylmuramoyl-L-alanyl-D-glutamyl-meso-2,6-diaminopimelate synthetase | Meso-2,6-Diaminoheptanedioate + ATP + UDP-N-acetylmuramoyl-L-alanyl-D-glutamate => ADP + H+ + Phosphate + UDP-N-acetylmuramoyl-L-alanyl-D-gamma-glutamyl-meso-2,6-diaminopimelate | cytosol | 6.3.2.13 | SEED_fig_6666666_304703_peg_2841 | -
UTP-glucose-1-phosphate uridylyltransferase (irreversible) | D-Glucose 1-phosphate + H+ + UTP => Diphosphate + UDPglucose | cytosol | 2.7.7.9 | SEED_fig_6666666_304703_peg_147 | -
UDPglucose 6-dehydrogenase | H2O + 2 NAD+ + UDPglucose => 3 H+ + 2 NADH + UDP-D-glucuronate | cytosol | 1.1.1.22 | SEED_fig_6666666_304703_peg_303 | -
GDP-mannose phyrophosphatase | GDP-D-mannose + H2O => GMP + 2 H+ + D-Mannose 1-phosphate | cytosol | 3.6.1.21 | - | -
Glutamine-fructose-6-phosphate transaminase | D-Fructose 6-phosphate + L-Glutamine => D-Glucosamine 6-phosphate + L-Glutamate | cytosol | 2.6.1.16 | SEED_fig_6666666_304703_peg_1535 | -
Phosphoglucosamine mutase | D-Glucosamine 1-phosphate <=> D-Glucosamine 6-phosphate | cytosol | 5.4.2.10 | SEED_fig_6666666_304703_peg_1506 | -
Glutamate racemase | D-Glutamate <=> L-Glutamate | cytosol | 5.1.1.3 | SEED_fig_6666666_304703_peg_2751 | -
Myo-inositol 1-phosphatase | H2O + 1D-myo-Inositol 1-phosphate => Myo-Inositol + Phosphate | cytosol | 3.1.3.25 | SEED_fig_6666666_304703_peg_3388 or SEED_fig_6666666_304703_peg_75 | -
Undecaprenyl-diphosphatase | H2O + Undecaprenyl diphosphate => H+ + Phosphate + Undecaprenyl phosphate | cytosol | - | SEED_fig_6666666_304703_peg_133 | -
Undecaprenyl phosphate 4-amino-4-deoxy L-arabinose synthase | Undecaprenyl phosphate + Uridine 5''-diphospho-{beta}-4-deoxy-4-amino-L-arabinose => Undecaprenyl phosphate-4-amino-4-deoxy-L-arabinose + UDP | cytosol | - | SEED_fig_6666666_304703_peg_2437 | -
Undecaprenyl-diphosphatase (periplasm) | H2O + Undecaprenyl diphosphate => H+ + Phosphate + Undecaprenyl phosphate | extracellular space | - | SEED_fig_6666666_304703_peg_133 | -

Genes: SEED_fig_6666666_304703_peg_1186, SEED_fig_6666666_304703_peg_3753, SEED_fig_6666666_304703_peg_1712, SEED_fig_6666666_304703_peg_284, SEED_fig_6666666_304703_peg_355, SEED_fig_6666666_304703_peg_386, SEED_fig_6666666_304703_peg_620, SEED_fig_6666666_304703_peg_730, SEED_fig_6666666_304703_peg_1212, SEED_fig_6666666_304703_peg_1709, SEED_fig_6666666_304703_peg_2397, SEED_fig_6666666_304703_peg_3751, SEED_fig_6666666_304703_peg_1711, SEED_fig_6666666_304703_peg_2661, SEED_fig_6666666_304703_peg_827, SEED_fig_6666666_304703_peg_3747, SEED_fig_6666666_304703_peg_1820, SEED_fig_6666666_304703_peg_2589, SEED_fig_6666666_304703_peg_1388, SEED_fig_6666666_304703_peg_1536, SEED_fig_6666666_304703_peg_147, SEED_fig_6666666_304703_peg_1535, SEED_fig_6666666_304703_peg_2751, SEED_fig_6666666_304703_peg_3388, SEED_fig_6666666_304703_peg_75, SEED_fig_6666666_304703_peg_2839, SEED_fig_6666666_304703_peg_1506, SEED_fig_6666666_304703_peg_2841, SEED_fig_6666666_304703_peg_1413, SEED_fig_6666666_304703_peg_2834, SEED_fig_6666666_304703_peg_2837, SEED_fig_6666666_304703_peg_2833, SEED_fig_6666666_304703_peg_2830, SEED_fig_6666666_304703_peg_133, SEED_fig_6666666_304703_peg_303, SEED_fig_6666666_304703_peg_2663, SEED_fig_6666666_304703_peg_2437